A KEGG organism pathway
Organism: Oenococcus oeni (Prokaryotes > Bacteria > Bacilli > Oenococcus)
Derived from the reference map by orthology, which does not show that the pathway is active here.

Reaction sequence 1
1) D-Glucose 1-phosphate => dTDP-glucose. dTTP + D-Glucose 1-phosphate <=> Diphosphate + dTDP-glucose (R02328, EC 2.7.7.24). Catalysed by glucose-1-phosphate thymidylyltransferase: OEOE_1449.
2) dTDP-glucose => dTDP-4-oxo-6-deoxy-D-glucose. dTDP-glucose <=> dTDP-4-oxo-6-deoxy-D-glucose + H2O (R06513, EC 4.2.1.46). Catalysed by dTDP-glucose 4,6-dehydratase: OEOE_1447.
3) dTDP-4-oxo-6-deoxy-D-glucose <=> dTDP-4-dehydro-beta-L-rhamnose (R06514, EC 5.1.3.13). Catalysed by dTDP-4-dehydrorhamnose 3,5-epimerase: OEOE_1448.
4) dTDP-4-dehydro-beta-L-rhamnose => dTDP-L-rhamnose. dTDP-L-rhamnose + NADP+ <=> dTDP-4-dehydro-beta-L-rhamnose + NADPH + H+ (R02777, EC 1.1.1.133). Catalysed by dTDP-4-dehydrorhamnose reductase: OEOE_1445.

Reaction sequence 2
1) alpha-D-Glucose => alpha-D-Glucose 6-phosphate. ATP + alpha-D-Glucose <=> ADP + alpha-D-Glucose 6-phosphate (R01786, EC 2.7.1.2). Catalysed by glucokinase: OEOE_0920.
2) alpha-D-Glucose 6-phosphate => D-Glucose 1-phosphate. D-Glucose 1-phosphate <=> alpha-D-Glucose 6-phosphate (R00959, EC 5.4.2.2). Catalysed by phosphoglucomutase: OEOE_0367.
3) D-Glucose 1-phosphate => UDP-glucose. UTP + D-Glucose 1-phosphate <=> Diphosphate + UDP-glucose (R00289, EC 2.7.7.9). Catalysed by UTP--glucose-1-phosphate uridylyltransferase: OEOE_0565.

Reaction sequence 3
1) alpha-D-Galactose => alpha-D-Galactose 1-phosphate. ATP + alpha-D-Galactose <=> ADP + alpha-D-Galactose 1-phosphate (R01092, EC 2.7.1.6). Catalysed by galactokinase: OEOE_0304.
2) alpha-D-Galactose 1-phosphate => UDP-alpha-D-galactose. UDP-glucose + alpha-D-Galactose 1-phosphate <=> D-Glucose 1-phosphate + UDP-alpha-D-galactose (R00955, EC 2.7.7.12). Catalysed by UDPglucose--hexose-1-phosphate uridylyltransferase: OEOE_0303.

Reaction sequence 4
1) UDP-glucose <=> UDP-alpha-D-galactose (R00291, EC 5.1.3.2). Catalysed by UDP-glucose 4-epimerase: OEOE_1402.
2) UDP-alpha-D-galactose <=> UDP-alpha-D-galactofuranose (R00505, EC 5.4.99.9). Catalysed by UDP-galactopyranose mutase: OEOE_1741.

Reaction sequence 5 (genes listed for only part of it)
1) D-Fructose 6-phosphate => D-Glucosamine 6-phosphate. L-Glutamine + D-Fructose 6-phosphate <=> L-Glutamate + D-Glucosamine 6-phosphate (R00768, EC 2.6.1.16). Catalysed by glutamine---fructose-6-phosphate transaminase (isomerizing): OEOE_0635.
2) D-Glucosamine 6-phosphate => alpha-D-Glucosamine 1-phosphate. Reaction R02060. No gene is listed for this step.
3) alpha-D-Glucosamine 1-phosphate => N-Acetyl-alpha-D-glucosamine 1-phosphate. Acetyl-CoA + alpha-D-Glucosamine 1-phosphate <=> CoA + N-Acetyl-alpha-D-glucosamine 1-phosphate (R05332, EC 2.3.1.157). Catalysed by bifunctional UDP-N-acetylglucosamine pyrophosphorylase / glucosamine-1-phosphate N-acetyltransferase: OEOE_1542.
4) N-Acetyl-alpha-D-glucosamine 1-phosphate => UDP-N-acetyl-alpha-D-glucosamine. UTP + N-Acetyl-alpha-D-glucosamine 1-phosphate <=> Diphosphate + UDP-N-acetyl-alpha-D-glucosamine (R00416, EC 2.7.7.23). Catalysed by bifunctional UDP-N-acetylglucosamine pyrophosphorylase / glucosamine-1-phosphate N-acetyltransferase: OEOE_1542.
5) UDP-N-acetyl-alpha-D-glucosamine => UDP-N-acetyl-3-(1-carboxyvinyl)-D-glucosamine. Phosphoenolpyruvate + UDP-N-acetyl-alpha-D-glucosamine <=> UDP-N-acetyl-3-(1-carboxyvinyl)-D-glucosamine + Orthophosphate (R00660, EC 2.5.1.7). Catalysed by UDP-N-acetylglucosamine 1-carboxyvinyltransferase: OEOE_1785.
6) UDP-N-acetyl-3-(1-carboxyvinyl)-D-glucosamine => UDP-N-acetylmuramate. UDP-N-acetylmuramate + NAD+ <=> UDP-N-acetyl-3-(1-carboxyvinyl)-D-glucosamine + NADH + H+ (R03191, EC 1.3.1.98). Catalysed by UDP-N-acetylmuramate dehydrogenase: OEOE_1658. Alternatively: UDP-N-acetylmuramate + NADP+ <=> UDP-N-acetyl-3-(1-carboxyvinyl)-D-glucosamine + NADPH + H+ (R03192, EC 1.3.1.98). Catalysed by UDP-N-acetylmuramate dehydrogenase: OEOE_1658.

Reaction sequence 6 (genes listed for only part of it)
1) D-Ribulose 5-phosphate => D-Arabinose 5-phosphate. D-Arabinose 5-phosphate <=> D-Ribulose 5-phosphate (R01530, EC 5.3.1.13). Catalysed by arabinose-5-phosphate isomerase: OEOE_1331.
2) D-Arabinose 5-phosphate => 3-Deoxy-D-manno-octulosonate 8-phosphate. 3-Deoxy-D-manno-octulosonate 8-phosphate + Orthophosphate <=> Phosphoenolpyruvate + D-Arabinose 5-phosphate + H2O (R03254, EC 2.5.1.55). Catalysed by 2-dehydro-3-deoxyphosphooctonate aldolase (KDO 8-P synthase): OEOE_1332.
3) 3-Deoxy-D-manno-octulosonate 8-phosphate => 3-Deoxy-D-manno-octulosonate. Reaction R03350. No gene is listed for this step.
4) 3-Deoxy-D-manno-octulosonate => CMP-3-deoxy-D-manno-octulosonate. Reaction R03351. No gene is listed for this step.

Further reactions
* D-Fructose 6-phosphate <=> D-Mannose 6-phosphate. D-Mannose 6-phosphate <=> D-Fructose 6-phosphate (R00772, EC 5.3.1.8). Catalysed by mannose-6-phosphate isomerase: OEOE_0249.
* UDP-glucose => UDP-glucuronate. UDP-glucose + H2O + 2 NAD+ <=> UDP-glucuronate + 2 NADH + 2 H+ (R00286, EC 1.1.1.22). Catalysed by UDPglucose 6-dehydrogenase: OEOE_1737.
* alpha-D-Glucose 6-phosphate <=> D-Fructose 6-phosphate (R13199, EC 5.3.1.9). Catalysed by glucose-6-phosphate isomerase: OEOE_0636.
* UDP-L-arabinose <=> UDP-L-arabinofuranose (R09009, EC 5.4.99.9). Catalysed by UDP-galactopyranose mutase: OEOE_1741.
* D-Fructose => D-Fructose 6-phosphate. ATP + D-Fructose <=> ADP + D-Fructose 6-phosphate (R00760, EC 2.7.1.4). Catalysed by fructokinase: OEOE_1708.

Name of this pathway: Biosynthesis of nucleotide sugars - Oenococcus oeni
KEGG pathway ooe01250
Class: Pathway map

Modules complete in this genome
* UDP-Glc biosynthesis, Glc => UDP-Glc (M00549)
* UDP-Gal biosynthesis, Gal => UDP-Gal (M00554)
* dTDP-L-Rha biosynthesis, Glc-1P => dTDP-L-Rha (M00793)
* UDP-Galf biosynthesis, UDP-Glc => UDP-Galf (M01004)
